One subsystem of AGORA 1.03 Arcanobacterium haemolyticum DSM 20595, a genome-scale metabolic model of Arcanobacterium haemolyticum DSM 20595: 7 reactions and 6 genes.

- L-alanine <-> D-alanine in the cytosol. Alanine Racemase (EC 5.1.1.1), encoded by 644284.3.peg.1302.
- 2 D-alanine + ATP -> ADP + D-Alanyl-D-alanine + H+ + phosphate in the cytosol. D-alanine--D-alanine ligase (EC 6.3.2.4), encoded by unknown gene.
- N-acetyl-L-aspartate(2-) + H2O -> acetate + L-aspartate(1-) in the cytosol. N-Acetyl-L-Aspartate Amidohydrolase (EC 3.5.1.14, 3.5.1.15), encoded by g.2746.peg.476.
- L-aspartate(1-) + ATP + L-citrulline <-> AMP + N(omega)-(L-Arginino)succinate + H+ + Diphosphate in the cytosol. argininosuccinate synthase, reversible, encoded by 644284.3.peg.1154.
- N(omega)-(L-Arginino)succinate <-> L-argininium(1+) + Fumarate in the cytosol. Argininosuccinate Lyase (EC 4.3.2.1), encoded by 644284.3.peg.1155.
- L-aspartate(1-) -> Fumarate + Ammonium in the cytosol. L-aspartase (EC 4.3.1.1), encoded by g.2746.peg.1706.
- 2-Oxoglutarate + L-aspartate(1-) <-> L-glutamate(1-) + Oxaloacetate in the cytosol. Aspartate Transaminase (EC 2.6.1.1), encoded by 644284.3.peg.1367.

Subsystem: Alanine and aspartate metabolism